Nucleotide metabolism - Mycolicibacterium psychrotolerans
KEGG pathway mpsc01232
Organism: Mycolicibacterium psychrotolerans (Prokaryotes > Bacteria > Actinomycetota > Mycolicibacterium)
The steps and any description are KEGG's general ones. This genome's genes are matched to them by orthology.
Class: Pathway map

## Deoxyribonucleotide biosynthesis, ADP/GDP/CDP/UDP => dATP/dGTP/dCTP/dUTP (module M00053, complete in this genome)
Step 1: ADP => dADP. dADP + Thioredoxin disulfide + H2O <=> Thioredoxin + ADP (R02017, EC 1.17.4.1). Catalysed by ribonucleoside-diphosphate reductase alpha chain: nrdZ (MPSYJ_33820), nrdE (MPSYJ_46120); ribonucleoside-diphosphate reductase beta chain: nrdB (MPSYJ_32290), nrdF2 (MPSYJ_45990).
Step 2: dADP <=> dATP. ATP + dADP <=> ADP + dATP (R01137, EC 2.7.4.6). Catalysed by nucleoside-diphosphate kinase: ndk (MPSYJ_28330).
Step 3: New starting compound: GDP => dGDP. dGDP + Thioredoxin disulfide + H2O <=> GDP + Thioredoxin (R02019, EC 1.17.4.1). Catalysed by ribonucleoside-diphosphate reductase alpha chain: nrdZ, nrdE; ribonucleoside-diphosphate reductase beta chain: nrdB, nrdF2.
Step 4: dGDP <=> dGTP. ATP + dGDP <=> ADP + dGTP (R01857, EC 2.7.4.6). Catalysed by nucleoside-diphosphate kinase: ndk.
Step 5: New starting compound: CDP => dCDP. dCDP + Thioredoxin disulfide + H2O <=> Thioredoxin + CDP (R02024, EC 1.17.4.1). Catalysed by ribonucleoside-diphosphate reductase alpha chain: nrdZ, nrdE; ribonucleoside-diphosphate reductase beta chain: nrdB, nrdF2.
Step 6: dCDP <=> dCTP. ATP + dCDP <=> ADP + dCTP (R02326, EC 2.7.4.6). Catalysed by nucleoside-diphosphate kinase: ndk.
Step 7: New starting compound: UDP <=> dUDP. dUDP + Thioredoxin disulfide + H2O <=> Thioredoxin + UDP (R02018, EC 1.17.4.1). Catalysed by ribonucleoside-diphosphate reductase alpha chain: nrdZ, nrdE; ribonucleoside-diphosphate reductase beta chain: nrdB, nrdF2.
Step 8: dUDP <=> dUTP. ATP + dUDP <=> ADP + dUTP (R02331, EC 2.7.4.6). Catalysed by nucleoside-diphosphate kinase: ndk.

## Pyrimidine deoxyribonucleotide biosynthesis, UDP => dTTP (module M00938, complete in this genome)
Step 1: UDP <=> dUDP. Reaction R02018 (nrdZ, nrdE, nrdB, nrdF2), as in step 7 of module M00053.
Step 2: dUDP <=> dUTP. Reaction R02331 (ndk), as in step 8 of module M00053.
Step 3: dUTP => dUMP. dUTP + H2O <=> dUMP + Diphosphate (R02100, EC 3.6.1.23). Catalysed by dUTP diphosphatase: dut (MPSYJ_42160).
Step 4: dUMP => dTMP. 5,10-Methylenetetrahydrofolate + dUMP + NADPH + H+ <=> Tetrahydrofolate + dTMP + NADP+ (R06613, EC 2.1.1.148). Catalysed by thymidylate synthase (FAD): thyX (MPSYJ_42990).
Step 5: dTMP => dTDP. ATP + dTMP <=> ADP + dTDP (R02094, EC 2.7.4.9). Catalysed by dTMP kinase: tmk (MPSYJ_49510).
Step 6: dTDP <=> dTTP. ATP + dTDP <=> ADP + dTTP (R02093, EC 2.7.4.6). Catalysed by nucleoside-diphosphate kinase: ndk.

## Guanine ribonucleotide biosynthesis, IMP => GDP,GTP (module M00050, complete in this genome)
Step 1: IMP => Xanthosine 5'-phosphate. IMP + NAD+ + H2O <=> Xanthosine 5'-phosphate + NADH + H+ (R01130, EC 1.1.1.205). Catalysed by IMP dehydrogenase: MPSYJ_52270, guaB (MPSYJ_52280).
Step 2: Xanthosine 5'-phosphate => GMP. ATP + Xanthosine 5'-phosphate + Ammonia <=> AMP + Diphosphate + GMP (R01230, EC 6.3.5.2). Catalysed by GMP synthase (glutamine-hydrolysing): MPSYJ_34960, guaA (MPSYJ_52250). Alternatively: ATP + Xanthosine 5'-phosphate + L-Glutamine + H2O <=> AMP + Diphosphate + GMP + L-Glutamate (R01231, EC 6.3.5.2). Catalysed by GMP synthase (glutamine-hydrolysing): MPSYJ_34960, guaA.
Step 3: GMP <=> GDP. ATP + GMP <=> ADP + GDP (R00332, EC 2.7.4.8). Catalysed by guanylate kinase: gmk (MPSYJ_40110).
Step 4: GDP <=> GTP. ATP + GDP <=> ADP + GTP (R00330, EC 2.7.4.6). Catalysed by nucleoside-diphosphate kinase: ndk.

## Pyrimidine ribonucleotide biosynthesis, UMP => UDP/UTP,CDP/CTP (module M00052, complete in this genome)
Step 1: UMP <=> UDP. ATP + UMP <=> ADP + UDP (R00158, EC 2.7.4.22). Catalysed by uridylate kinase: pyrH (MPSYJ_44260).
Step 2: UDP <=> UTP. ATP + UDP <=> ADP + UTP (R00156, EC 2.7.4.6). Catalysed by nucleoside-diphosphate kinase: ndk.
Step 3: UTP => CTP. ATP + UTP + Ammonia <=> ADP + Orthophosphate + CTP (R00571, EC 6.3.4.2). Catalysed by CTP synthase: pyrG (MPSYJ_37610). Alternatively: ATP + UTP + L-Glutamine + H2O <=> ADP + Orthophosphate + CTP + L-Glutamate (R00573, EC 6.3.4.2). Catalysed by CTP synthase: pyrG.
Step 4: CTP <=> CDP. ATP + CDP <=> ADP + CTP (R00570, EC 2.7.4.6). Catalysed by nucleoside-diphosphate kinase: ndk.

## Adenine ribonucleotide degradation, AMP => Urate (module M00958, complete in this genome)
Step 1: AMP => IMP. Reaction R00181. No gene is listed for this step.
Step 2: IMP => Inosine. IMP + H2O <=> Inosine + Orthophosphate (R01126, EC 3.1.3.5). Catalysed by 5'-nucleotidase: MPSYJ_44720.
Step 3: From the substrate of step 1: AMP => Adenosine. AMP + H2O <=> Adenosine + Orthophosphate (R00183, EC 3.1.3.5). Catalysed by 5'-nucleotidase: MPSYJ_44720.
Step 4: Adenosine => Inosine. Adenosine + H2O <=> Inosine + Ammonia (R01560, EC 3.5.4.4). Catalysed by adenosine deaminase: add (MPSYJ_51410); purine-nucleoside/S-methyl-5'-thioadenosine phosphorylase / adenosine deaminase: MPSYJ_31420.
Step 5: Inosine <=> Hypoxanthine. Inosine + Orthophosphate <=> Hypoxanthine + alpha-D-Ribose 1-phosphate (R01863, EC 2.4.2.1). Catalysed by purine-nucleoside phosphorylase: punA (MPSYJ_51080); purine-nucleoside/S-methyl-5'-thioadenosine phosphorylase / adenosine deaminase: MPSYJ_31420.
Step 6: Hypoxanthine => Xanthine. Hypoxanthine + NAD+ + H2O <=> Xanthine + NADH + H+ (R01768, EC 1.17.1.4). Catalysed by xanthine dehydrogenase YagR molybdenum-binding subunit: MPSYJ_04780, MPSYJ_45870; xanthine dehydrogenase YagS FAD-binding subunit: MPSYJ_04770, MPSYJ_45850; xanthine dehydrogenase YagT iron-sulfur-binding subunit: MPSYJ_04760, MPSYJ_45860.
Step 7: Xanthine => Urate. Xanthine + NAD+ + H2O <=> Urate + NADH + H+ (R02103, EC 1.17.1.4). Catalysed by xanthine dehydrogenase YagR molybdenum-binding subunit: MPSYJ_04780, MPSYJ_45870; xanthine dehydrogenase YagS FAD-binding subunit: MPSYJ_04770, MPSYJ_45850; xanthine dehydrogenase YagT iron-sulfur-binding subunit: MPSYJ_04760, MPSYJ_45860.

## Adenine ribonucleotide biosynthesis, IMP => ADP,ATP (module M00049, complete in this genome)
Step 1: IMP => N6-(1,2-Dicarboxyethyl)-AMP. GTP + IMP + L-Aspartate <=> GDP + Orthophosphate + N6-(1,2-Dicarboxyethyl)-AMP (R01135, EC 6.3.4.4). Catalysed by adenylosuccinate synthase: purA (MPSYJ_04260).
Step 2: N6-(1,2-Dicarboxyethyl)-AMP => AMP. N6-(1,2-Dicarboxyethyl)-AMP <=> Fumarate + AMP (R01083, EC 4.3.2.2). Catalysed by adenylosuccinate lyase: purB (MPSYJ_17170).
Step 3: AMP <=> ADP. ATP + AMP <=> 2 ADP (R00127, EC 2.7.4.3). Catalysed by adenylate kinase: adk (MPSYJ_53450).
Step 4: ADP <=> ATP. ATP + NDP <=> ADP + Nucleoside triphosphate (R00331, EC 2.7.4.6). Catalysed by nucleoside-diphosphate kinase: ndk.

## Guanine ribonucleotide degradation, GMP => Urate (module M00959, partly present)
Step 1: GMP => Guanosine. GMP + H2O <=> Guanosine + Orthophosphate (R01227, EC 3.1.3.5). Catalysed by 5'-nucleotidase: MPSYJ_44720.
Step 2: Guanosine <=> Guanine. Guanosine + Orthophosphate <=> Guanine + alpha-D-Ribose 1-phosphate (R02147, EC 2.4.2.1). Catalysed by purine-nucleoside phosphorylase: punA; purine-nucleoside/S-methyl-5'-thioadenosine phosphorylase / adenosine deaminase: MPSYJ_31420.
Step 3: Guanine => Xanthine. Reaction R01676. No gene is listed for this step.
Step 4: Xanthine => Urate. Reaction R02103 (MPSYJ_04780, MPSYJ_45870, MPSYJ_04770, MPSYJ_45850, MPSYJ_04760, MPSYJ_45860), as in step 7 of module M00958.

## Further reactions
Adenine <=> AMP. AMP + Diphosphate <=> Adenine + 5-Phospho-alpha-D-ribose 1-diphosphate (R00190, EC 2.4.2.7). Catalysed by adenine phosphoribosyltransferase: apt (MPSYJ_41070).
Hypoxanthine => IMP. IMP + Diphosphate <=> Hypoxanthine + 5-Phospho-alpha-D-ribose 1-diphosphate (R01132, EC 2.4.2.8). Catalysed by hypoxanthine phosphoribosyltransferase: hpt (MPSYJ_15210).
GMP => IMP. IMP + Ammonia + NADP+ <=> GMP + NADPH + H+ (R01134, EC 1.7.1.7). Catalysed by GMP reductase: MPSYJ_36180.
dGTP => Deoxyguanosine. dGTP + H2O <=> Deoxyguanosine + Triphosphate (R01856, EC 3.1.5.1). Catalysed by dGTPase: dgt (MPSYJ_29530).
dGMP => Deoxyguanosine. dGMP + H2O <=> Deoxyguanosine + Orthophosphate (R01968, EC 3.1.3.5). Catalysed by 5'-nucleotidase: MPSYJ_44720.
Deoxyguanosine <=> Guanine. Deoxyguanosine + Orthophosphate <=> Guanine + 2-Deoxy-D-ribose 1-phosphate (R01969, EC 2.4.2.1). Catalysed by purine-nucleoside phosphorylase: punA.
Guanine => GMP. GMP + Diphosphate <=> Guanine + 5-Phospho-alpha-D-ribose 1-diphosphate (R01229, EC 2.4.2.8). Catalysed by hypoxanthine phosphoribosyltransferase: hpt.
dGMP <=> dGDP. ATP + dGMP <=> ADP + dGDP (R02090, EC 2.7.4.8). Catalysed by guanylate kinase: gmk.
Cytosine => Uracil. Cytosine + H2O <=> Uracil + Ammonia (R00974, EC 3.5.4.1). Catalysed by cytosine/creatinine deaminase: MPSYJ_27660.
Uracil => UMP. UMP + Diphosphate <=> Uracil + 5-Phospho-alpha-D-ribose 1-diphosphate (R00966, EC 2.4.2.9). Catalysed by uracil phosphoribosyltransferase: upp_1 (MPSYJ_34930), upp_2 (MPSYJ_51130); pyrimidine operon attenuation protein / uracil phosphoribosyltransferase: pyrR (MPSYJ_40190).
UMP => Uridine. UMP + H2O <=> Uridine + Orthophosphate (R00963, EC 3.1.3.5). Catalysed by 5'-nucleotidase: MPSYJ_44720.
CMP => Cytidine. CMP + H2O <=> Cytidine + Orthophosphate (R00511, EC 3.1.3.5). Catalysed by 5'-nucleotidase: MPSYJ_44720.
CMP <=> CDP. ATP + CMP <=> ADP + CDP (R00512, EC 2.7.4.25). Catalysed by CMP/dCMP kinase: cmk (MPSYJ_37530).
Cytidine => Uridine. Cytidine + H2O <=> Uridine + Ammonia (R01878, EC 3.5.4.5). Catalysed by cytidine deaminase: cdd (MPSYJ_51430).
dUMP => dUDP. ATP + dUMP <=> ADP + dUDP (R02098, EC 2.7.4.9). Catalysed by dTMP kinase: tmk.
dUMP => Deoxyuridine. dUMP + H2O <=> Deoxyuridine + Orthophosphate (R02102, EC 3.1.3.5). Catalysed by 5'-nucleotidase: MPSYJ_44720.
dCMP => Deoxycytidine. dCMP + H2O <=> Deoxycytidine + Orthophosphate (R01664, EC 3.1.3.5). Catalysed by 5'-nucleotidase: MPSYJ_44720.
dCMP <=> dCDP. ATP + dCMP <=> ADP + dCDP (R01665, EC 2.7.4.25). Catalysed by CMP/dCMP kinase: cmk.
Deoxycytidine => Deoxyuridine. Deoxycytidine + H2O <=> Deoxyuridine + Ammonia (R02485, EC 3.5.4.5). Catalysed by cytidine deaminase: cdd.
dCTP => dUTP. dCTP + H2O <=> dUTP + Ammonia (R02325, EC 3.5.4.13). Catalysed by dCTP deaminase: dcd (MPSYJ_04870).
dTMP => Thymidine. dTMP + H2O <=> Thymidine + Orthophosphate (R01569, EC 3.1.3.5). Catalysed by 5'-nucleotidase: MPSYJ_44720.
Thymidine <=> Thymine. Thymidine + Orthophosphate <=> Thymine + 2-Deoxy-D-ribose 1-phosphate (R01570, EC 2.4.2.4). Catalysed by thymidine phosphorylase: deoA (MPSYJ_51420).
dTTP => dTMP. dTTP + H2O <=> dTMP + Diphosphate (R11323, EC 3.6.1.9, 3.6.1.-). Catalysed by nucleoside triphosphate diphosphatase: mazG (MPSYJ_20700); nucleoside triphosphate pyrophosphatase: MPSYJ_50180.
Inosine => Hypoxanthine. Inosine + H2O <=> Hypoxanthine + D-Ribose (R01770, EC 3.2.2.1). Catalysed by purine nucleosidase: MPSYJ_52160.
Adenosine <=> AMP. ATP + Adenosine <=> ADP + AMP (R00185, EC 2.7.1.20). Catalysed by adenosine kinase: MPSYJ_30920.
Adenosine => Adenine. Adenosine + H2O <=> Adenine + D-Ribose (R01245, EC 3.2.2.1). Catalysed by purine nucleosidase: MPSYJ_52160.
Adenosine <=> Adenine. Adenosine + Orthophosphate <=> Adenine + alpha-D-Ribose 1-phosphate (R01561, EC 2.4.2.1). Catalysed by purine-nucleoside phosphorylase: punA; purine-nucleoside/S-methyl-5'-thioadenosine phosphorylase / adenosine deaminase: MPSYJ_31420.
Xanthine => Xanthosine 5'-phosphate. Xanthosine 5'-phosphate + Diphosphate <=> Xanthine + 5-Phospho-alpha-D-ribose 1-diphosphate (R02142, EC 2.4.2.8). Catalysed by hypoxanthine phosphoribosyltransferase: hpt.
Xanthosine 5'-phosphate => Xanthosine. Xanthosine 5'-phosphate + H2O <=> Xanthosine + Orthophosphate (R02719, EC 3.1.3.5). Catalysed by 5'-nucleotidase: MPSYJ_44720.
Xanthosine => Xanthine. Xanthosine + H2O <=> Xanthine + D-Ribose (R02143, EC 3.2.2.1). Catalysed by purine nucleosidase: MPSYJ_52160.
Xanthosine <=> Xanthine. Xanthosine + Orthophosphate <=> Xanthine + alpha-D-Ribose 1-phosphate (R02297, EC 2.4.2.1). Catalysed by purine-nucleoside phosphorylase: punA.
ATP => AMP. ATP + H2O <=> AMP + Diphosphate (R00087, EC 3.6.1.9). Catalysed by nucleoside triphosphate diphosphatase: mazG.
GTP => GMP. GTP + H2O <=> GMP + Diphosphate (R00426, EC 3.6.1.9). Catalysed by nucleoside triphosphate diphosphatase: mazG.
UTP => UMP. UTP + H2O <=> UMP + Diphosphate (R00662, EC 3.6.1.9, 3.6.1.-). Catalysed by nucleoside triphosphate diphosphatase: mazG; nucleoside triphosphate pyrophosphatase: MPSYJ_50180.
CTP => CMP. CTP + H2O <=> CMP + Diphosphate (R00515, EC 3.6.1.9, 3.6.1.-). Catalysed by nucleoside triphosphate diphosphatase: mazG; nucleoside triphosphate pyrophosphatase: MPSYJ_50180.
Guanosine => Guanine. Guanosine + H2O <=> Guanine + D-Ribose (R01677, EC 3.2.2.1). Catalysed by purine nucleosidase: MPSYJ_52160.
dIDP <=> dITP. ATP + dIDP <=> ADP + dITP (R03530, EC 2.7.4.6). Catalysed by nucleoside-diphosphate kinase: ndk.
2'-Deoxyinosine 5'-phosphate => Deoxyinosine. 2'-Deoxyinosine 5'-phosphate + H2O <=> Deoxyinosine + Orthophosphate (R12958, EC 3.1.3.5). Catalysed by 5'-nucleotidase: MPSYJ_44720.
Deoxyinosine <=> Hypoxanthine. Deoxyinosine + Orthophosphate <=> Hypoxanthine + 2-Deoxy-D-ribose 1-phosphate (R02748, EC 2.4.2.1). Catalysed by purine-nucleoside phosphorylase: punA.
IDP <=> ITP. ATP + IDP <=> ADP + ITP (R00722, EC 2.7.4.6). Catalysed by nucleoside-diphosphate kinase: ndk.
dAMP <=> dADP. ATP + dAMP <=> ADP + dADP (R01547, EC 2.7.4.3). Catalysed by adenylate kinase: adk.
dAMP => Deoxyadenosine. dAMP + H2O <=> Deoxyadenosine + Orthophosphate (R02088, EC 3.1.3.5). Catalysed by 5'-nucleotidase: MPSYJ_44720.
Deoxyadenosine => Deoxyinosine. Deoxyadenosine + H2O <=> Deoxyinosine + Ammonia (R02556, EC 3.5.4.4). Catalysed by adenosine deaminase: add.
Deoxyadenosine <=> Adenine. Deoxyadenosine + Orthophosphate <=> Adenine + 2-Deoxy-D-ribose 1-phosphate (R02557, EC 2.4.2.1). Catalysed by purine-nucleoside phosphorylase: punA.

## Modules complete in this genome
Adenine ribonucleotide biosynthesis, IMP => ADP,ATP (M00049)
Guanine ribonucleotide biosynthesis, IMP => GDP,GTP (M00050)
Pyrimidine ribonucleotide biosynthesis, UMP => UDP/UTP,CDP/CTP (M00052)
Deoxyribonucleotide biosynthesis, ADP/GDP/CDP/UDP => dATP/dGTP/dCTP/dUTP (M00053)
Pyrimidine deoxyribonucleotide biosynthesis, UDP => dTTP (M00938)
Adenine ribonucleotide degradation, AMP => Urate (M00958)
